One subsystem of 291645.0 (lanl/friendlyNets), a genome-scale metabolic model of Bacteroides nordii: 20 reactions and 35 genes.
The model file names no subsystems; reactions are grouped by the subsystem or pathway that their identifiers have in BiGG, VMH, KEGG or MetaCyc, so a group may be only a fragment of its pathway.

reaction | equation | compartment | EC | gene rule | PMID
Carbon-dioxide:ammonia ligase (ADP-forming,carbamate-phosphorylating) | H2O + 2 ATP + CO2 + NH3 => 2 ADP + Phosphate + 3 H+ + Carbamoylphosphate | cytosol | 6.3.4.16, 6.3.4.16- | K8P02_RS06075 | -
L-Aspartic acid:oxygen oxidoreductase (deaminating) | O2 + H2O + L-Aspartate => NH3 + H2O2 + Oxaloacetate | cytosol | 1.4.3.16, 1.4.3.2 | nadB | -
L-Aspartate:2-oxoglutarate aminotransferase | 2-Oxoglutarate + L-Aspartate <=> L-Glutamate + Oxaloacetate | cytosol | 2.6.1.1 | WP_002562574.1 or WP_234130077.1 or K8P02_RS21570 or WP_002562574.1 or WP_195660457.1 | -
L-Alanine:2-oxoglutarate aminotransferase | 2-Oxoglutarate + L-Alanine <=> Pyruvate + L-Glutamate | cytosol | 2.6.1.2 | K8P02_RS10995 | -
L-Alanine:NAD+ oxidoreductase (deaminating) | H2O + NAD + L-Alanine <=> NADH + NH3 + Pyruvate + H+ | cytosol | 1.4.1.1 | WP_002561363.1 | -
L-glutamine:D-fructose-6-phosphate isomerase (deaminating) | L-Glutamine + D-fructose-6-phosphate <=> D-Glucosamine phosphate + L-Glutamate | cytosol | 2.6.1.16 | WP_195661383.1 | -
L-Glutamate:NAD+ oxidoreductase (deaminating) | H2O + NAD + L-Glutamate <=> NADH + NH3 + 2-Oxoglutarate + H+ | cytosol | 1.4.1.2, 1.4.1.3, 1.4.1.4 | K8P02_RS13195 | -
L-Glutamate:NADP+ oxidoreductase (deaminating) | H2O + NADP + L-Glutamate <=> NADPH + NH3 + 2-Oxoglutarate + H+ | cytosol | 1.4.1.3, 1.4.1.4 | gdhA or K8P02_RS13195 or WP_007485098.1 or WP_122201093.1 or WP_234130581.1 or WP_196039769.1 or K8P02_RS15380 or WP_002562627.1 | -
L-Glutamate:NADP+ oxidoreductase (transaminating) | NADP + 2 L-Glutamate <=> NADPH + 2-Oxoglutarate + L-Glutamine + H+ | cytosol | 1.4.1.13 | WP_007485098.1 and (WP_122201093.1 or WP_234130581.1 or WP_196039769.1 or K8P02_RS15380 or WP_002562627.1) | -
L-aspartate:L-glutamine amido-ligase (AMP-forming) | L-Glutamine + H2O + ATP + L-Aspartate => L-Asparagine + PPi + AMP + L-Glutamate + 2 H+ | cytosol | 6.3.5.4 | WP_234129919.1 | -
L-Glutamate:ammonia ligase (ADP-forming) | ATP + NH3 + L-Glutamate => ADP + Phosphate + L-Glutamine + H+ | cytosol | 6.3.1.2 | K8P02_RS05470 or K8P02_RS01895 or WP_002560303.1 | -
L-Glutamine amidohydrolase | H2O + L-Glutamine => NH3 + L-Glutamate | cytosol | 3.5.1.2, 3.5.1.38, 6.3.5.4 | WP_002562341.1 or WP_234129920.1 or WP_195661381.1 or WP_007484898.1 or WP_002559081.1 | -
L-glutamate 1-carboxy-lyase (4-aminobutanoate-forming) | L-Glutamate + H+ => GABA + CO2 | cytosol | 4.1.1.15 | WP_002559082.1 | -
L-glutamine:D-fructose-6-phosphate isomerase (deaminating) | L-Glutamine + 6-O-phosphonato-beta-D-fructofuranose => L-Glutamate + D-Glucosamine phosphate | cytosol | 2.6.1.16 | - | -
L-Asparagine amidohydrolase | H2O + L-Asparagine => NH3 + L-Aspartate | cytosol | 3.5.1.1, 3.5.1.38 | WP_234129909.1 or WP_002559173.1 or K8P02_RS05420 | -
L-Aspartate:ammonia ligase (AMP-forming) | ATP + NH3 + L-Aspartate => PPi + AMP + 2 H+ + L-Asparagine | cytosol | 6.3.1.1, 6.3.5.4 | asnA | -
L-aspartate 4-carboxy-lyase (L-alanine-forming) | L-Aspartate + H+ => CO2 + L-Alanine | cytosol | 4.1.1.12 | WP_195660794.1 | -
L-Citrulline:L-aspartate ligase (AMP-forming) | Citrulline + ATP + L-Aspartate => PPi + AMP + 2 H+ + L-Argininosuccinate | cytosol | 6.3.4.5 | K8P02_RS20925 | -
2-(Nomega-L-arginino)succinate arginine-lyase (fumarate-forming) | L-Argininosuccinate <=> L-Arginine + Fumarate | cytosol | 4.3.2.1 | WP_007483687.1 | -
L-Aspartate ammonia-lyase | L-Aspartate <=> NH3 + Fumarate | cytosol | 3.5.1.38, 4.3.1.1 | WP_195351108.1 | -

Subsystem: Alanine, aspartate and glutamate metabolism